Agrobacterium tumefaciens str. C58 SEED model (ModelSEED/ProjectNotebooks): Lysine Biosynthesis DAP Pathway
Organism: Agrobacterium fabrum str. C58
6 reactions and 13 genes.

1. L-Aspartate-4-semialdehyde hydro-lyase (adding pyruvate and, EC 4.2.1.52
   Pyruvate + L-Aspartate4-semialdehyde -> 2 H2O + H+ + Dihydrodipicolinate  (cytosol)
   Genes: peg.1293 or peg.1613 or peg.2427 or peg.3314 or peg.4933 or peg.4963 or peg.5062

2. 2,3,4,5-Tetrahydrodipicolinate:NADP+ oxidoreductase, EC 1.3.1.26
   NADP + tetrahydrodipicolinate <-> NADPH + H+ + Dihydrodipicolinate  (cytosol)
   Genes: peg.950

3. N-Succinyl-LL-2,6-diaminoheptanedioate amidohydrolase, EC 3.5.1.18
   H2O + N-Succinyl-L-2,6-diaminopimelate <-> Succinate + LL-2,6-Diaminopimelate  (cytosol)
   Genes: peg.823

4. LL-2,6-Diaminoheptanedioate 2-epimerase, EC 5.1.1.7
   LL-2,6-Diaminopimelate <-> meso-2,6-Diaminopimelate  (cytosol)
   Genes: peg.1925

5. meso-2,6-Diaminoheptanedioate carboxy-lyase, EC 4.1.1.20
   H+ + meso-2,6-Diaminopimelate -> CO2 + L-Lysine  (cytosol)
   Genes: peg.2720 or peg.4173

6. Succinyl-CoA:2,3,4,5-tetrahydropyridine-2,6-dicarboxylate, EC 2.3.1.117
   H2O + Succinyl-CoA + tetrahydrodipicolinate <-> CoA + N-Succinyl-L-2-amino-6-oxopimelate  (cytosol)
   Genes: peg.824

Genes: peg.2720, peg.4173, peg.1925, peg.1293, peg.1613, peg.2427, peg.3314, peg.4933, peg.4963, peg.5062, peg.823, peg.824, peg.950